# Dioxin degradation - Novosphingobium sp. BL-52-GroH
KEGG pathway novb00621
Organism: Novosphingobium sp. BL-52-GroH (Prokaryotes > Bacteria > Alphaproteobacteria > Novosphingobium)
Genes are placed on KEGG's reference pathway by orthology. The organism may not use every step.
Only part of this genome's gene assignments is listed here.
Class: Metabolism > Xenobiotics biodegradation and metabolism

Reactions:
- Carbazole => 2'-Aminobiphenyl-2,3-diol. Carbazole + Oxygen + NADH + H+ <=> 2'-Aminobiphenyl-2,3-diol + NAD+ (R05414, EC 1.14.12.22). Catalysed by carbazole 1,9a-dioxygenase ferredoxin component: ACFFDA_03940.
- Carbazole => 2'-Aminobiphenyl-2,3-diol. Carbazole + NADPH + H+ + Oxygen <=> 2'-Aminobiphenyl-2,3-diol + NADP+ (R09512, EC 1.14.12.22). Catalysed by carbazole 1,9a-dioxygenase ferredoxin component: ACFFDA_03940.
- 4-Hydroxy-2-oxopentanoate => Pyruvate + Acetaldehyde. Acetaldehyde + Pyruvate <=> 4-Hydroxy-2-oxopentanoate (R00750, EC 4.1.3.39). Catalysed by 4-hydroxy 2-oxovalerate aldolase: dmpG (ACFFDA_06085).
